Polyketide sugar unit biosynthesis - Xanthomonas citri subsp. citri Aw12879
KEGG pathway xci00523
Organism: Xanthomonas citri subsp. citri Aw12879 (Prokaryotes > Bacteria > other Gammaproteobacteria > Xanthomonas)
Derived from the reference map by orthology, which does not show that the pathway is active here.
Class: Metabolism > Metabolism of terpenoids and polyketides

dTDP-L-Rha biosynthesis, Glc-1P => dTDP-L-Rha (module M00793, complete in this genome):
1. D-Glucose 1-phosphate => dTDP-glucose. dTTP + D-Glucose 1-phosphate <=> Diphosphate + dTDP-glucose (R02328, EC 2.7.7.24). Catalysed by glucose-1-phosphate thymidylyltransferase: rfbA (XCAW_04284).
2. dTDP-glucose => dTDP-4-oxo-6-deoxy-D-glucose. dTDP-glucose <=> dTDP-4-oxo-6-deoxy-D-glucose + H2O (R06513, EC 4.2.1.46). Catalysed by dTDP-glucose 4,6-dehydratase: rfbB (XCAW_04285).
3. dTDP-4-oxo-6-deoxy-D-glucose <=> dTDP-4-dehydro-beta-L-rhamnose (R06514, EC 5.1.3.13). Catalysed by dTDP-4-dehydrorhamnose 3,5-epimerase: rfbC (XCAW_04283).
4. dTDP-4-dehydro-beta-L-rhamnose => dTDP-L-rhamnose. dTDP-L-rhamnose + NADP+ <=> dTDP-4-dehydro-beta-L-rhamnose + NADPH + H+ (R02777, EC 1.1.1.133). Catalysed by dTDP-4-dehydrorhamnose reductase: rfbD (XCAW_04282).

Modules complete in this genome:
- dTDP-L-Rha biosynthesis, Glc-1P => dTDP-L-Rha (M00793)
